Transport, Inner Membrane in an organism or community that the file does not name
Subsystem of bin_24_unicycler (gzampieri/coco_paper), a genome-scale metabolic model of an organism or community that the file does not name. It holds 124 reactions and 54 genes.
The model file names no subsystems; reactions are grouped by the subsystem or pathway that their identifiers have in BiGG, VMH, KEGG or MetaCyc, so a group may be only a fragment of its pathway.

1. 1,2 diacylglycerol transport via flipping (periplasm to cytoplasm, n-C12:0) (12DGR120tipp)
   1,2-Diacyl-sn-glycerol (didodecanoyl, n-C12:0) [periplasm] -> 1,2-Diacyl-sn-glycerol (didodecanoyl, n-C12:0) [cytosol]

2. 1,2 diacylglycerol transport via flipping (periplasm to cytoplasm, n-C14:0) (12DGR140tipp)
   1,2-Diacyl-sn-glycerol (ditetradecanoyl, n-C14:0) [periplasm] -> 1,2-Diacyl-sn-glycerol (ditetradecanoyl, n-C14:0) [cytosol]

3. 1,2 diacylglycerol transport via flipping (periplasm to cytoplasm, n-C14:1) (12DGR141tipp)
   1,2-Diacyl-sn-glycerol (ditetradec-7-enoyl, n-C14:1) [periplasm] -> 1,2-Diacyl-sn-glycerol (ditetradec-7-enoyl, n-C14:1) [cytosol]

4. 1,2 diacylglycerol transport via flipping (periplasm to cytoplasm, n-C16:0) (12DGR160tipp)
   1,2-Diacyl-sn-glycerol (dihexadecanoyl, n-C16:0) [periplasm] -> 1,2-Diacyl-sn-glycerol (dihexadecanoyl, n-C16:0) [cytosol]

5. 1,2 diacylglycerol transport via flipping (periplasm to cytoplasm, n-C16:1) (12DGR161tipp)
   1,2-Diacyl-sn-glycerol (dihexadec-9-enoyl, n-C16:1) [periplasm] -> 1,2-Diacyl-sn-glycerol (dihexadec-9-enoyl, n-C16:1) [cytosol]

6. 1,2 diacylglycerol transport via flipping (periplasm to cytoplasm, n-C18:0) (12DGR180tipp)
   1,2-Diacyl-sn-glycerol (dioctadecanoyl, n-C18:0) [periplasm] -> 1,2-Diacyl-sn-glycerol (dioctadecanoyl, n-C18:0) [cytosol]

7. 1,2 diacylglycerol transport via flipping (periplasm to cytoplasm, n-C18:1) (12DGR181tipp)
   1,2-Diacyl-sn-glycerol (dioctadec-11-enoyl, n-C18:1) [periplasm] -> 1,2-Diacyl-sn-glycerol (dioctadec-11-enoyl, n-C18:1) [cytosol]

8. 2-Acyl-sn-glycero-3-phosphatidate (n-C16:1) transporter via facilitated diffusion (periplasm) (2AGPA161tipp)
   2-hexadec-9-enoyl-sn-glycerol 3-phosphate [periplasm] -> 2-hexadec-9-enoyl-sn-glycerol 3-phosphate [cytosol]

9. 2-Acyl-sn-glycero-3-phosphoethanolamine (n-C12:0) transporter via facilitated diffusion (periplasm) (2AGPE120tipp)
   2-Acyl-sn-glycero-3-phosphoethanolamine (n-C12:0) [periplasm] -> 2-Acyl-sn-glycero-3-phosphoethanolamine (n-C12:0) [cytosol]

10. 2-Acyl-sn-glycero-3-phosphoethanolamine (n-C14:0) transporter via facilitated diffusion (periplasm) (2AGPE140tipp)
   2-Acyl-sn-glycero-3-phosphoethanolamine (n-C14:0) [periplasm] -> 2-Acyl-sn-glycero-3-phosphoethanolamine (n-C14:0) [cytosol]

11. 2-Acyl-sn-glycero-3-phosphoethanolamine (n-C14:1) transporter via facilitated diffusion (periplasm) (2AGPE141tipp)
   2-Acyl-sn-glycero-3-phosphoethanolamine (n-C14:1) [periplasm] -> 2-Acyl-sn-glycero-3-phosphoethanolamine (n-C14:1) [cytosol]

12. 2-Acyl-sn-glycero-3-phosphoethanolamine (n-C16:0) transporter via facilitated diffusion (periplasm) (2AGPE160tipp)
   2-Acyl-sn-glycero-3-phosphoethanolamine (n-C16:0) [periplasm] -> 2-Acyl-sn-glycero-3-phosphoethanolamine (n-C16:0) [cytosol]

13. 2-Acyl-sn-glycero-3-phosphoethanolamine (n-C18:0) transporter via facilitated diffusion (periplasm) (2AGPE180tipp)
   2-Acyl-sn-glycero-3-phosphoethanolamine (n-C18:0) [periplasm] -> 2-Acyl-sn-glycero-3-phosphoethanolamine (n-C18:0) [cytosol]

14. 2-Acyl-sn-glycero-3-phosphoethanolamine (n-C18:1) transporter via facilitated diffusion (periplasm) (2AGPE181tipp)
   2-Acyl-sn-glycero-3-phosphoethanolamine (n-C18:1) [periplasm] -> 2-Acyl-sn-glycero-3-phosphoethanolamine (n-C18:1) [cytosol]

15. 2-Acyl-sn-glycero-3-phosphoglycerol (n-C12:0) transporter via facilitated diffusion (periplasm) (2AGPG120tipp)
   2-Acyl-sn-glycero-3-phosphoglycerol (n-C12:0) [periplasm] -> 2-Acyl-sn-glycero-3-phosphoglycerol (n-C12:0) [cytosol]

16. 2-Acyl-sn-glycero-3-phosphoglycerol (n-C14:0) transporter via facilitated diffusion (periplasm) (2AGPG140tipp)
   2-Acyl-sn-glycero-3-phosphoglycerol (n-C14:0) [periplasm] -> 2-Acyl-sn-glycero-3-phosphoglycerol (n-C14:0) [cytosol]

17. 2-Acyl-sn-glycero-3-phosphoglycerol (n-C14:1) transporter via facilitated diffusion (periplasm) (2AGPG141tipp)
   2-Acyl-sn-glycero-3-phosphoglycerol (n-C14:1) [periplasm] -> 2-Acyl-sn-glycero-3-phosphoglycerol (n-C14:1) [cytosol]

18. 2-Acyl-sn-glycero-3-phosphoglycerol (n-C16:0) transporter via facilitated diffusion (periplasm) (2AGPG160tipp)
   2-Acyl-sn-glycero-3-phosphoglycerol (n-C16:0) [periplasm] -> 2-Acyl-sn-glycero-3-phosphoglycerol (n-C16:0) [cytosol]

19. 2-Acyl-sn-glycero-3-phosphoglycerol (n-C18:0) transporter via facilitated diffusion (periplasm) (2AGPG180tipp)
   2-Acyl-sn-glycero-3-phosphoglycerol (n-C18:0) [periplasm] -> 2-Acyl-sn-glycero-3-phosphoglycerol (n-C18:0) [cytosol]

20. 2-Acyl-sn-glycero-3-phosphoglycerol (n-C18:1) transporter via facilitated diffusion (periplasm) (2AGPG181tipp)
   2-Acyl-sn-glycero-3-phosphoglycerol (n-C18:1) [periplasm] -> 2-Acyl-sn-glycero-3-phosphoglycerol (n-C18:1) [cytosol]

21. 3,4DHBZ1t LPAREN pp RPAREN (3_4DHBZ1t_pp)
   H+ [periplasm] + 3,4-Dihydroxybenzoate [periplasm] <-> H+ [cytosol] + 3,4-Dihydroxybenzoate [cytosol]

22. 4 hydroxyphenylacetate transport in via proton symport periplasm (4HOXPACt2pp)
   H+ [periplasm] + 4-Hydroxyphenylacetate [periplasm] -> H+ [cytosol] + 4-Hydroxyphenylacetate [cytosol]
   Genes: bin_24_unicycler__17_3

23. N-acetylmuramate transport via PEP:Pyr PTS (periplasm) (ACMUMptspp)
   Phosphoenolpyruvate [cytosol] + N-Acetylmuramate [periplasm] -> N-acetylmuramate 6-phosphate [cytosol] + Pyruvate [cytosol]

24. Adenine transport via proton symport (reversible) (periplasm) (ADEt2rpp)
   Adenine [periplasm] + H+ [periplasm] <-> Adenine [cytosol] + H+ [cytosol]
   Genes: bin_24_unicycler__7_42

25. D-alanyl-D-alanine (DalaDala) transport via ABC system (periplasm) (ALAALAabcpp)
   ATP [cytosol] + H2O [cytosol] + D-Alanyl-D-alanine [periplasm] -> ADP [cytosol] + D-Alanyl-D-alanine [cytosol] + H+ [cytosol] + Phosphate [cytosol]
   Genes: bin_24_unicycler__1_297 or bin_24_unicycler__1_298 or (bin_24_unicycler__1_297 and bin_24_unicycler__1_298) or (bin_24_unicycler__1_298 and bin_24_unicycler__1_300 and bin_24_unicycler__4_15) or (bin_24_unicycler__1_297 and bin_24_unicycler__1_298 and bin_24_unicycler__1_299 and bin_24_unicycler__1_300) or (bin_24_unicycler__1_295 and bin_24_unicycler__1_297 and bin_24_unicycler__1_298 and bin_24_unicycler__1_299 and bin_24_unicycler__1_300)

26. L-arabinose transport via ABC system (periplasm) (ARBabcpp), EC 3.6.3.17
   ATP [cytosol] + H2O [cytosol] + L-Arabinose [periplasm] -> ADP [cytosol] + L-Arabinose [cytosol] + H+ [cytosol] + Phosphate [cytosol]
   Genes: bin_24_unicycler__1_248 or bin_24_unicycler__1_249

27. L-arabinose transport via proton symport (periplasm) (ARBt2rpp)
   L-Arabinose [periplasm] + H+ [periplasm] <-> L-Arabinose [cytosol] + H+ [cytosol]

28. L-arginine transport via ABC system (periplasm) (ARGabcpp), EC 3.6.3.21
   ATP [cytosol] + H2O [cytosol] + L-Arginine [periplasm] -> ADP [cytosol] + L-Arginine [cytosol] + H+ [cytosol] + Phosphate [cytosol]
   Genes: bin_24_unicycler__19_15 or bin_24_unicycler__6_18

29. Arginine/agmatine antiport (periplasm) (ARGAGMt7pp)
   Agmatine [cytosol] + L-Arginine [periplasm] <-> L-Arginine [cytosol] + Agmatine [periplasm]

30. Arsenite transporter via sodium antiport (periplasm) (ASO3t4pp)
   Arsenite [cytosol] + Sodium [periplasm] -> Sodium [cytosol] + Arsenite [periplasm]
   Genes: bin_24_unicycler__1_204

31. L-aspartate transport via ABC system (periplasm) (ASPabcpp), EC 3.6.3.21
   ATP [cytosol] + H2O [cytosol] + L-Aspartate [periplasm] -> ADP [cytosol] + L-Aspartate [cytosol] + H+ [cytosol] + Phosphate [cytosol]
   Genes: bin_24_unicycler__6_18

32. L-aspartate transport in via proton symport (periplasm) (ASPt2pp)
   L-Aspartate [periplasm] + H+ [periplasm] -> L-Aspartate [cytosol] + H+ [cytosol]
   Genes: bin_24_unicycler__9_20

33. L-Cysteinylglycine (Cys-Gly) transport via ABC system (periplasm) (CGLYabcpp)
   ATP [cytosol] + H2O [cytosol] + Cys-Gly [periplasm] -> ADP [cytosol] + Cys-Gly [cytosol] + H+ [cytosol] + Phosphate [cytosol]
   Genes: (bin_24_unicycler__1_298 and bin_24_unicycler__1_300 and bin_24_unicycler__4_15) or (bin_24_unicycler__1_297 and bin_24_unicycler__1_298 and bin_24_unicycler__1_299 and bin_24_unicycler__1_300) or (bin_24_unicycler__1_295 and bin_24_unicycler__1_297 and bin_24_unicycler__1_298 and bin_24_unicycler__1_299 and bin_24_unicycler__1_300)

34. D-alanine transport in via proton symport (periplasm) (DALAt2pp)
   D-Alanine [periplasm] + H+ [periplasm] -> D-Alanine [cytosol] + H+ [cytosol]

35. Iron (III) transport via ABC system (GTP) (periplasm) (FE3Gabcpp)
   GTP [cytosol] + H2O [cytosol] + Fe3+ [periplasm] -> Fe3+ [cytosol] + GDP [cytosol] + H+ [cytosol] + Phosphate [cytosol]
   Genes: bin_24_unicycler__1_225

36. Enterochelin transport (secretion) (FEENTERtpp)
   Enterochelin [cytosol] + H+ [periplasm] -> H+ [cytosol] + Enterochelin [periplasm]

37. D-fructuronate transport via proton symport, reversible (periplasm) (FRUURt2rpp)
   D-Fructuronate [periplasm] + H+ [periplasm] <-> D-Fructuronate [cytosol] + H+ [cytosol]

38. Fumarate transport via proton symport (3 H) (periplasm) (FUMt2_3pp)
   Fumarate [periplasm] + 3 H+ [periplasm] -> Fumarate [cytosol] + 3 H+ [cytosol]
   Genes: bin_24_unicycler__3_5

39. Succinate:fumarate antiporter (periplasm) (SUCFUMtpp)
   Succinate [cytosol] + Fumarate [periplasm] <-> Fumarate [cytosol] + Succinate [periplasm]
   Genes: bin_24_unicycler__3_5

40. Tartrate/succinate antiporter (periplasm) (TARTRt7pp)
   Succinate [cytosol] + L-tartrate [periplasm] <-> L-tartrate [cytosol] + Succinate [periplasm]

41. D-galactose transport via ABC system (periplasm) (GALabcpp), EC 3.6.3.17
   ATP [cytosol] + H2O [cytosol] + D-Galactose [periplasm] -> ADP [cytosol] + D-Galactose [cytosol] + H+ [cytosol] + Phosphate [cytosol]
   Genes: bin_24_unicycler__1_248 or bin_24_unicycler__1_260 or bin_24_unicycler__2_121 or (bin_24_unicycler__1_249 and bin_24_unicycler__2_121)

42. D-galacturonate transport via proton symport, reversible (periplasm) (GALURt2rpp)
   D-Galacturonate [periplasm] + H+ [periplasm] <-> D-Galacturonate [cytosol] + H+ [cytosol]
   Genes: bin_24_unicycler__17_9

43. D-glucose transport via ABC system (periplasm) (GLCabcpp), EC 3.6.3.17
   ATP [cytosol] + H2O [cytosol] + D-Glucose [periplasm] -> ADP [cytosol] + D-Glucose [cytosol] + H+ [cytosol] + Phosphate [cytosol]
   Genes: bin_24_unicycler__2_121 or bin_24_unicycler__8_45 or (bin_24_unicycler__1_249 and bin_24_unicycler__2_121)

44. D-glucarate transport via proton symport, reversible (periplasm) (GLCRt2rpp)
   D-Glucarate [periplasm] + H+ [periplasm] <-> D-Glucarate [cytosol] + H+ [cytosol]

45. D-glucuronate transport via proton symport, reversible (periplasm) (GLCURt2rpp)
   D-Glucuronate [periplasm] + H+ [periplasm] <-> D-Glucuronate [cytosol] + H+ [cytosol]
   Genes: bin_24_unicycler__17_9

46. L-glutamate transport via ABC system (periplasm) (GLUabcpp), EC 3.6.3.21
   ATP [cytosol] + H2O [cytosol] + L-Glutamate [periplasm] -> ADP [cytosol] + L-Glutamate [cytosol] + H+ [cytosol] + Phosphate [cytosol]
   Genes: bin_24_unicycler__6_18

47. L-glutamate transport via proton symport, reversible (periplasm) (GLUt2rpp)
   L-Glutamate [periplasm] + H+ [periplasm] <-> L-Glutamate [cytosol] + H+ [cytosol]
   Genes: bin_24_unicycler__8_21 or bin_24_unicycler__9_20

48. Sn-Glycerol 3-phosphate transport via ABC system (periplasm) (GLYC3Pabcpp), EC 3.6.3.20
   ATP [cytosol] + H2O [cytosol] + Glycerol 3-phosphate [periplasm] -> ADP [cytosol] + Glycerol 3-phosphate [cytosol] + H+ [cytosol] + Phosphate [cytosol]
   Genes: bin_24_unicycler__8_45 or bin_24_unicycler__8_46 or (bin_24_unicycler__19_10 and bin_24_unicycler__8_46)

49. Glycerol transport via channel (periplasm) (GLYCtpp)
   Glycerol [cytosol] <-> Glycerol [periplasm]
   Genes: none (spontaneous)

50. Guanine transport in via proton symport (periplasm) (GUAt2pp)
   Guanine [periplasm] + H+ [periplasm] -> Guanine [cytosol] + H+ [cytosol]
   Genes: bin_24_unicycler__7_42

51. Guanine transport via diffusion (periplasm) (GUAtpp)
   Guanine [periplasm] <-> Guanine [cytosol]

52. H2O transport via diffusion (periplasm) (H2Otpp)
   H2O [periplasm] <-> H2O [cytosol]
   Genes: none (spontaneous)

53. Hexanoate transport via proton symport, reversible (periplasm) (HEXt2rpp)
   H+ [periplasm] + Hexanoate (n-C6:0) [periplasm] <-> H+ [cytosol] + Hexanoate (n-C6:0) [cytosol]

54. Hypoxanthine transport in via proton symport (periplasm) (HXANt2pp)
   H+ [periplasm] + Hypoxanthine [periplasm] -> H+ [cytosol] + Hypoxanthine [cytosol]
   Genes: bin_24_unicycler__7_42

55. Hypoxanthine transport (periplasm) (HYXNtpp)
   Hypoxanthine [periplasm] <-> Hypoxanthine [cytosol]

56. L-isoleucine transport via ABC system (periplasm) (ILEabcpp)
   ATP [cytosol] + H2O [cytosol] + L-Isoleucine [periplasm] -> ADP [cytosol] + H+ [cytosol] + L-Isoleucine [cytosol] + Phosphate [cytosol]
   Genes: bin_24_unicycler__6_18 or (bin_24_unicycler__3_10 and bin_24_unicycler__3_6) or (bin_24_unicycler__3_10 and bin_24_unicycler__3_9) or (bin_24_unicycler__3_10 and bin_24_unicycler__3_12 and bin_24_unicycler__3_6) or (bin_24_unicycler__3_11 and bin_24_unicycler__3_13 and bin_24_unicycler__3_6) or (bin_24_unicycler__3_10 and bin_24_unicycler__3_11 and bin_24_unicycler__3_12 and bin_24_unicycler__3_6)

57. Lactose transport via proton aniport (periplasm) (LCTSt3ipp)
   Lactose [cytosol] + H+ [periplasm] -> H+ [cytosol] + Lactose [periplasm]
   Genes: bin_24_unicycler__2_36

58. L-leucine transport via ABC system (periplasm) (LEUabcpp)
   ATP [cytosol] + H2O [cytosol] + L-Leucine [periplasm] -> ADP [cytosol] + H+ [cytosol] + L-Leucine [cytosol] + Phosphate [cytosol]
   Genes: bin_24_unicycler__2_310 or bin_24_unicycler__6_18 or (bin_24_unicycler__3_10 and bin_24_unicycler__3_6) or (bin_24_unicycler__3_10 and bin_24_unicycler__3_9) or (bin_24_unicycler__3_10 and bin_24_unicycler__3_12 and bin_24_unicycler__3_6) or (bin_24_unicycler__3_10 and bin_24_unicycler__3_13 and bin_24_unicycler__3_6) or (bin_24_unicycler__3_11 and bin_24_unicycler__3_13 and bin_24_unicycler__3_6) or (bin_24_unicycler__3_10 and bin_24_unicycler__3_11 and bin_24_unicycler__3_12 and bin_24_unicycler__3_6) or (bin_24_unicycler__3_10 and bin_24_unicycler__3_12 and bin_24_unicycler__3_13 and bin_24_unicycler__3_6)

59. Maltohexaose transport via ABC system (periplasm) (MALTHXabcpp)
   ATP [cytosol] + H2O [cytosol] + Maltohexaose [periplasm] -> ADP [cytosol] + H+ [cytosol] + Maltohexaose [cytosol] + Phosphate [cytosol]
   Genes: bin_24_unicycler__8_46

60. Melibiose transport in via antiport (periplasm) (MELIBt3ipp)
   Melibiose [cytosol] + H+ [periplasm] -> H+ [cytosol] + Melibiose [periplasm]

61. Phosphatidate transport via ABC system (n-C12:0, periplasm) (PA120abcpp)
   ATP [cytosol] + H2O [cytosol] + 1,2-didodecanoyl-sn-glycerol 3-phosphate [cytosol] -> ADP [cytosol] + H+ [cytosol] + Phosphate [cytosol] + 1,2-didodecanoyl-sn-glycerol 3-phosphate [periplasm]
   Genes: bin_24_unicycler__1_319 or bin_24_unicycler__6_11

62. Phosphatidate transport via ABC system (n-C14:0, periplasm) (PA140abcpp)
   ATP [cytosol] + H2O [cytosol] + 1,2-ditetradecanoyl-sn-glycerol 3-phosphate [cytosol] -> ADP [cytosol] + H+ [cytosol] + Phosphate [cytosol] + 1,2-ditetradecanoyl-sn-glycerol 3-phosphate [periplasm]
   Genes: bin_24_unicycler__1_319 or bin_24_unicycler__6_11

63. Phosphatidate transport via ABC system (n-C14:1, periplasm) (PA141abcpp)
   ATP [cytosol] + H2O [cytosol] + 1,2-ditetradec-7-enoyl-sn-glycerol 3-phosphate [cytosol] -> ADP [cytosol] + H+ [cytosol] + Phosphate [cytosol] + 1,2-ditetradec-7-enoyl-sn-glycerol 3-phosphate [periplasm]
   Genes: bin_24_unicycler__1_319 or bin_24_unicycler__6_11

64. Phosphatidate transport via ABC system (n-C16:0, periplasm) (PA160abcpp)
   ATP [cytosol] + H2O [cytosol] + 1,2-dihexadecanoyl-sn-glycerol 3-phosphate [cytosol] -> ADP [cytosol] + H+ [cytosol] + Phosphate [cytosol] + 1,2-dihexadecanoyl-sn-glycerol 3-phosphate [periplasm]
   Genes: bin_24_unicycler__1_319 or bin_24_unicycler__6_11

65. Phosphatidate transport via ABC system (n-C16:1, periplasm) (PA161abcpp)
   ATP [cytosol] + H2O [cytosol] + 1,2-dihexadec-9-enoyl-sn-glycerol 3-phosphate [cytosol] -> ADP [cytosol] + H+ [cytosol] + Phosphate [cytosol] + 1,2-dihexadec-9-enoyl-sn-glycerol 3-phosphate [periplasm]
   Genes: bin_24_unicycler__1_319 or bin_24_unicycler__6_11

66. Phosphatidate transport via ABC system (n-C18:0, periplasm) (PA180abcpp)
   ATP [cytosol] + H2O [cytosol] + 1,2-dioctadecanoyl-sn-glycerol 3-phosphate [cytosol] -> ADP [cytosol] + H+ [cytosol] + Phosphate [cytosol] + 1,2-dioctadecanoyl-sn-glycerol 3-phosphate [periplasm]
   Genes: bin_24_unicycler__1_319 or bin_24_unicycler__6_11

67. Phosphatidate transport via ABC system (n-C18:1, periplasm) (PA181abcpp)
   ATP [cytosol] + H2O [cytosol] + 1,2-dioctadec-11-enoyl-sn-glycerol 3-phosphate [cytosol] -> ADP [cytosol] + H+ [cytosol] + Phosphate [cytosol] + 1,2-dioctadec-11-enoyl-sn-glycerol 3-phosphate [periplasm]
   Genes: bin_24_unicycler__1_319 or bin_24_unicycler__6_11

68. Phosphatidylethanolamine transport via ABC system (n-C12:0, periplasm) (PE120abcpp)
   ATP [cytosol] + H2O [cytosol] + Phosphatidylethanolamine (didodecanoyl, n-C12:0) [cytosol] -> ADP [cytosol] + H+ [cytosol] + Phosphate [cytosol] + Phosphatidylethanolamine (didodecanoyl, n-C12:0) [periplasm]
   Genes: bin_24_unicycler__1_319 or bin_24_unicycler__3_38 or bin_24_unicycler__6_11

69. Phosphatidylethanolamine transport via ABC system (n-C14:0, periplasm) (PE140abcpp)
   ATP [cytosol] + H2O [cytosol] + Phosphatidylethanolamine (ditetradecanoyl, n-C14:0) [cytosol] -> ADP [cytosol] + H+ [cytosol] + Phosphate [cytosol] + Phosphatidylethanolamine (ditetradecanoyl, n-C14:0) [periplasm]
   Genes: bin_24_unicycler__1_319 or bin_24_unicycler__6_11

70. Phosphatidylethanolamine transport via ABC system (n-C14:1, periplasm) (PE141abcpp)
   ATP [cytosol] + H2O [cytosol] + Phosphatidylethanolamine (ditetradec-7-enoyl, n-C14:1) [cytosol] -> ADP [cytosol] + H+ [cytosol] + Phosphate [cytosol] + Phosphatidylethanolamine (ditetradec-7-enoyl, n-C14:1) [periplasm]
   Genes: bin_24_unicycler__1_319 or bin_24_unicycler__6_11

71. Phosphatidylethanolamine transport via ABC system (n-C16:0, periplasm) (PE160abcpp)
   ATP [cytosol] + H2O [cytosol] + Phosphatidylethanolamine (dihexadecanoyl, n-C16:0) [cytosol] -> ADP [cytosol] + H+ [cytosol] + Phosphate [cytosol] + Phosphatidylethanolamine (dihexadecanoyl, n-C16:0) [periplasm]
   Genes: bin_24_unicycler__1_319 or bin_24_unicycler__3_38 or bin_24_unicycler__6_11

72. Phosphatidylethanolamine transport via ABC system (n-C18:0, periplasm) (PE180abcpp)
   ATP [cytosol] + H2O [cytosol] + Phosphatidylethanolamine (dioctadecanoyl, n-C18:0) [cytosol] -> ADP [cytosol] + H+ [cytosol] + Phosphate [cytosol] + Phosphatidylethanolamine (dioctadecanoyl, n-C18:0) [periplasm]
   Genes: bin_24_unicycler__1_319 or bin_24_unicycler__3_38 or bin_24_unicycler__6_11

73. Phosphatidylethanolamine transport via ABC system (n-C18:1, periplasm) (PE181abcpp)
   ATP [cytosol] + H2O [cytosol] + Phosphatidylethanolamine (dioctadec-11-enoyl, n-C18:1) [cytosol] -> ADP [cytosol] + H+ [cytosol] + Phosphate [cytosol] + Phosphatidylethanolamine (dioctadec-11-enoyl, n-C18:1) [periplasm]
   Genes: bin_24_unicycler__1_319 or bin_24_unicycler__3_38 or bin_24_unicycler__6_11

74. Phosphatidylglycerol transport via ABC system (n-C12:0, periplasm) (PG120abcpp)
   ATP [cytosol] + H2O [cytosol] + Phosphatidylglycerol (didodecanoyl, n-C12:0) [cytosol] -> ADP [cytosol] + H+ [cytosol] + Phosphate [cytosol] + Phosphatidylglycerol (didodecanoyl, n-C12:0) [periplasm]
   Genes: bin_24_unicycler__1_319 or bin_24_unicycler__6_11

75. Phosphatidylglycerol transport via ABC system (n-C14:0, periplasm) (PG140abcpp)
   ATP [cytosol] + H2O [cytosol] + Phosphatidylglycerol (ditetradecanoyl, n-C14:0) [cytosol] -> ADP [cytosol] + H+ [cytosol] + Phosphate [cytosol] + Phosphatidylglycerol (ditetradecanoyl, n-C14:0) [periplasm]
   Genes: bin_24_unicycler__1_319 or bin_24_unicycler__6_11

76. Phosphatidylglycerol transport via ABC system (n-C14:1, periplasm) (PG141abcpp)
   ATP [cytosol] + H2O [cytosol] + Phosphatidylglycerol (ditetradec-7-enoyl, n-C14:1) [cytosol] -> ADP [cytosol] + H+ [cytosol] + Phosphate [cytosol] + Phosphatidylglycerol (ditetradec-7-enoyl, n-C14:1) [periplasm]
   Genes: bin_24_unicycler__1_319 or bin_24_unicycler__6_11

77. Phosphatidylglycerol transport via ABC system (n-C16:0, periplasm) (PG160abcpp)
   ATP [cytosol] + H2O [cytosol] + Phosphatidylglycerol (dihexadecanoyl, n-C16:0) [cytosol] -> ADP [cytosol] + H+ [cytosol] + Phosphate [cytosol] + Phosphatidylglycerol (dihexadecanoyl, n-C16:0) [periplasm]
   Genes: bin_24_unicycler__1_319 or bin_24_unicycler__6_11

78. Phosphatidylglycerol transport via ABC system (n-C16:1, periplasm) (PG161abcpp)
   ATP [cytosol] + H2O [cytosol] + Phosphatidylglycerol (dihexadec-9-enoyl, n-C16:1) [cytosol] -> ADP [cytosol] + H+ [cytosol] + Phosphate [cytosol] + Phosphatidylglycerol (dihexadec-9-enoyl, n-C16:1) [periplasm]
   Genes: bin_24_unicycler__1_319 or bin_24_unicycler__6_11

79. Phosphatidylglycerol transport via ABC system (n-C18:0, periplasm) (PG180abcpp)
   ATP [cytosol] + H2O [cytosol] + Phosphatidylglycerol (dioctadecanoyl, n-C18:0) [cytosol] -> ADP [cytosol] + H+ [cytosol] + Phosphate [cytosol] + Phosphatidylglycerol (dioctadecanoyl, n-C18:0) [periplasm]
   Genes: bin_24_unicycler__1_319 or bin_24_unicycler__6_11

80. Phosphatidylglycerol transport via ABC system (n-C18:1, periplasm) (PG181abcpp)
   ATP [cytosol] + H2O [cytosol] + Phosphatidylglycerol (dioctadec-11-enoyl, n-C18:1) [cytosol] -> ADP [cytosol] + H+ [cytosol] + Phosphate [cytosol] + Phosphatidylglycerol (dioctadec-11-enoyl, n-C18:1) [periplasm]
   Genes: bin_24_unicycler__1_319 or bin_24_unicycler__6_11

81. Phosphatidylglycerophosphate transport via ABC system (n-C12:0, periplasm) (PGP120abcpp)
   ATP [cytosol] + H2O [cytosol] + Phosphatidylglycerophosphate (didodecanoyl, n-C12:0) [cytosol] -> ADP [cytosol] + H+ [cytosol] + Phosphate [cytosol] + Phosphatidylglycerophosphate (didodecanoyl, n-C12:0) [periplasm]
   Genes: bin_24_unicycler__1_319 or bin_24_unicycler__3_38 or bin_24_unicycler__6_11

82. Phosphatidylglycerophosphate transport via ABC system (n-C14:0, periplasm) (PGP140abcpp)
   ATP [cytosol] + H2O [cytosol] + Phosphatidylglycerophosphate (ditetradecanoyl, n-C14:0) [cytosol] -> ADP [cytosol] + H+ [cytosol] + Phosphate [cytosol] + Phosphatidylglycerophosphate (ditetradecanoyl, n-C14:0) [periplasm]
   Genes: bin_24_unicycler__1_319 or bin_24_unicycler__6_11

83. Phosphatidylglycerophosphate transport via ABC system (n-C16:0, periplasm) (PGP160abcpp)
   ATP [cytosol] + H2O [cytosol] + Phosphatidylglycerophosphate (dihexadecanoyl, n-C16:0) [cytosol] -> ADP [cytosol] + H+ [cytosol] + Phosphate [cytosol] + Phosphatidylglycerophosphate (dihexadecanoyl, n-C16:0) [periplasm]
   Genes: bin_24_unicycler__1_319 or bin_24_unicycler__3_38 or bin_24_unicycler__6_11

84. Phosphatidylglycerophosphate transport via ABC system (n-C16:1, periplasm) (PGP161abcpp)
   ATP [cytosol] + H2O [cytosol] + Phosphatidylglycerophosphate (dihexadec-9-enoyl, n-C16:1) [cytosol] -> ADP [cytosol] + H+ [cytosol] + Phosphate [cytosol] + Phosphatidylglycerophosphate (dihexadec-9-enoyl, n-C16:1) [periplasm]
   Genes: bin_24_unicycler__1_319 or bin_24_unicycler__3_38 or bin_24_unicycler__6_11

85. Phosphatidylglycerophosphate transport via ABC system (n-C18:0, periplasm) (PGP180abcpp)
   ATP [cytosol] + H2O [cytosol] + Phosphatidylglycerophosphate (dioctadecanoyl, n-C18:0) [cytosol] -> ADP [cytosol] + H+ [cytosol] + Phosphate [cytosol] + Phosphatidylglycerophosphate (dioctadecanoyl, n-C18:0) [periplasm]
   Genes: bin_24_unicycler__1_319 or bin_24_unicycler__3_38 or bin_24_unicycler__6_11

86. Phosphatidylglycerophosphate transport via ABC system (n-C18:1, periplasm) (PGP181abcpp)
   ATP [cytosol] + H2O [cytosol] + Phosphatidylglycerophosphate (dioctadec-11-enoyl, n-C18:1) [cytosol] -> ADP [cytosol] + H+ [cytosol] + Phosphate [cytosol] + Phosphatidylglycerophosphate (dioctadec-11-enoyl, n-C18:1) [periplasm]
   Genes: bin_24_unicycler__1_319 or bin_24_unicycler__3_38 or bin_24_unicycler__6_11

87. Protoheme transport via ABC system (periplasm) (PHEMEabcpp), EC 3.6.3.41
   ATP [cytosol] + H2O [cytosol] + Protoheme [cytosol] -> ADP [cytosol] + H+ [cytosol] + Phosphate [cytosol] + Protoheme [periplasm]
   Genes: bin_24_unicycler__3_181 and bin_24_unicycler__3_182 and bin_24_unicycler__3_186

88. Phosphate transport in via three Na+ symporter (periplasm) (PIt7ipp)
   3 Sodium [periplasm] + Phosphate [periplasm] -> 3 Sodium [cytosol] + Phosphate [cytosol]
   Genes: bin_24_unicycler__2_134

89. Inorganic diphosphatase (one proton translocation) (periplasm) (PPA_1pp), EC 3.6.1.1
   H2O [cytosol] + Diphosphate [cytosol] -> 2 Phosphate [cytosol] + H+ [periplasm]
   Genes: bin_24_unicycler__1_272

90. Propanal transport via channel (periplasm) (PPALtpp)
   Propanal [cytosol] <-> Propanal [periplasm]

91. L-proline transport via ABC system (periplasm) (PROabcpp)
   ATP [cytosol] + H2O [cytosol] + L-Proline [periplasm] -> ADP [cytosol] + H+ [cytosol] + Phosphate [cytosol] + L-Proline [cytosol]
   Genes: bin_24_unicycler__2_310 or bin_24_unicycler__6_18

92. L-proline reversible transport via proton symport (periplasm) (PROt2rpp)
   H+ [periplasm] + L-Proline [periplasm] <-> H+ [cytosol] + L-Proline [cytosol]

93. Putrescine transport via ABC system (periplasm) (PTRCabcpp), EC 3.6.3.31
   ATP [cytosol] + H2O [cytosol] + Putrescine [periplasm] -> ADP [cytosol] + H+ [cytosol] + Phosphate [cytosol] + Putrescine [cytosol]
   Genes: bin_24_unicycler__18_12 or bin_24_unicycler__1_257 or (bin_24_unicycler__18_12 and bin_24_unicycler__2_30) or (bin_24_unicycler__2_29 and bin_24_unicycler__7_50)

94. Putrescine/ornithine antiporter (periplasm) (PTRCORNt7pp)
   Ornithine [cytosol] + Putrescine [periplasm] <-> Putrescine [cytosol] + Ornithine [periplasm]

95. Ornithine transport via ABC system (periplasm) (ORNabcpp), EC 3.6.3.21
   ATP [cytosol] + H2O [cytosol] + Ornithine [periplasm] -> ADP [cytosol] + H+ [cytosol] + Ornithine [cytosol] + Phosphate [cytosol]
   Genes: bin_24_unicycler__6_18

96. D-ribose transport via ABC system (periplasm) (RIBabcpp), EC 3.6.3.17
   ATP [cytosol] + H2O [cytosol] + D-Ribose [periplasm] -> ADP [cytosol] + H+ [cytosol] + Phosphate [cytosol] + D-Ribose [cytosol]
   Genes: bin_24_unicycler__1_248 or bin_24_unicycler__1_259 or bin_24_unicycler__1_260 or bin_24_unicycler__2_120 or bin_24_unicycler__2_121 or (bin_24_unicycler__1_259 and bin_24_unicycler__2_121) or (bin_24_unicycler__2_120 and bin_24_unicycler__2_121)

97. Salmochelin S4 transport via ABC system periplasm (SALCHS4abcpp)
   ATP [cytosol] + H2O [cytosol] + Salmochelin-S4 [cytosol] -> ADP [cytosol] + H+ [cytosol] + Phosphate [cytosol] + Salmochelin-S4 [periplasm]

98. Sulfite transport via ABC system (periplasm) (SO3abcpp)
   ATP [cytosol] + H2O [cytosol] + Sulfite [periplasm] -> ADP [cytosol] + H+ [cytosol] + Phosphate [cytosol] + Sulfite [cytosol]
   Genes: bin_24_unicycler__30_2

99. Spermidine transport via ABC system (periplasm) (SPMDabcpp), EC 3.6.3.31
   ATP [cytosol] + H2O [cytosol] + Spermidine [periplasm] -> ADP [cytosol] + H+ [cytosol] + Phosphate [cytosol] + Spermidine [cytosol]
   Genes: bin_24_unicycler__18_12 or bin_24_unicycler__1_257 or (bin_24_unicycler__18_12 and bin_24_unicycler__2_30)

100. L-threonine transport via ABC system (periplasm) (THRabcpp)
   ATP [cytosol] + H2O [cytosol] + L-Threonine [periplasm] -> ADP [cytosol] + H+ [cytosol] + Phosphate [cytosol] + L-Threonine [cytosol]
   Genes: (bin_24_unicycler__3_10 and bin_24_unicycler__3_6) or (bin_24_unicycler__3_10 and bin_24_unicycler__3_12 and bin_24_unicycler__3_6) or (bin_24_unicycler__3_10 and bin_24_unicycler__3_11 and bin_24_unicycler__3_12 and bin_24_unicycler__3_6)

101. L-threonine reversible transport via proton symport (periplasm) (THRt2rpp)
   H+ [periplasm] + L-Threonine [periplasm] <-> H+ [cytosol] + L-Threonine [cytosol]

102. UHBZ1t LPAREN pp RPAREN (UHBZ1t_pp)
   H+ [periplasm] + 4-Hydroxybenzoate [periplasm] <-> 4-Hydroxybenzoate [cytosol] + H+ [cytosol]

103. L-valine transport via ABC system (periplasm) (VALabcpp)
   ATP [cytosol] + H2O [cytosol] + L-Valine [periplasm] -> ADP [cytosol] + H+ [cytosol] + Phosphate [cytosol] + L-Valine [cytosol]
   Genes: bin_24_unicycler__6_18 or (bin_24_unicycler__3_10 and bin_24_unicycler__3_6) or (bin_24_unicycler__3_10 and bin_24_unicycler__3_9) or (bin_24_unicycler__3_10 and bin_24_unicycler__3_12 and bin_24_unicycler__3_6) or (bin_24_unicycler__3_11 and bin_24_unicycler__3_13 and bin_24_unicycler__3_6) or (bin_24_unicycler__3_10 and bin_24_unicycler__3_11 and bin_24_unicycler__3_12 and bin_24_unicycler__3_6)

104. Arsenate reversible transport via symport (periplasm) (ASO4rt2rpp)
   H+ [periplasm] + Arsenate [periplasm] <-> Arsenate [cytosol] + H+ [cytosol]

105. Arsenate transporter via sodium antiport (periplasm) (ASO4t4pp)
   Arsenate [cytosol] + Sodium [periplasm] -> Sodium [cytosol] + Arsenate [periplasm]
   Genes: bin_24_unicycler__1_204

106. Cadmium (Cd+2) transport out via proton antiport (periplasm) (CD2t4pp)
   Cadmium [cytosol] + H+ [periplasm] + Potassium [periplasm] -> H+ [cytosol] + Potassium [cytosol] + Cadmium [periplasm]
   Genes: bin_24_unicycler__22_11

107. Ammonium transport out via K+ antiport (periplasm) (NH4t4pp)
   Potassium [cytosol] + Ammonium [periplasm] -> Ammonium [cytosol] + Potassium [periplasm]

108. Cobalt transport out via proton antiporter (periplasm) (COBALTt4pp)
   Co2+ [cytosol] + H+ [periplasm] + Potassium [periplasm] -> H+ [cytosol] + Potassium [cytosol] + Co2+ [periplasm]
   Genes: bin_24_unicycler__22_11

109. Iron(II) transport out via antiport (periplasm) (FE2t4pp)
   Fe2+ [cytosol] + H+ [periplasm] + Potassium [periplasm] -> H+ [cytosol] + Potassium [cytosol] + Fe2+ [periplasm]
   Genes: bin_24_unicycler__22_11

110. Iron (II) transport via ABC system (GTP) (periplasm) (FE2Gabcpp)
   GTP [cytosol] + H2O [cytosol] + Fe2+ [periplasm] -> Fe2+ [cytosol] + GDP [cytosol] + H+ [cytosol] + Phosphate [cytosol]
   Genes: bin_24_unicycler__1_225

111. Nickel transport out via antiport (periplasm) (NI2t4pp)
   Nickel [cytosol] + H+ [periplasm] + Potassium [periplasm] -> H+ [cytosol] + Potassium [cytosol] + Nickel [periplasm]
   Genes: bin_24_unicycler__22_11

112. Zinc transport out via antiport (periplasm) (ZN2t4pp)
   Zinc [cytosol] + H+ [periplasm] + Potassium [periplasm] -> H+ [cytosol] + Potassium [cytosol] + Zinc [periplasm]
   Genes: bin_24_unicycler__22_11

113. Chromate transport via ABC system (periplasm) (CRO4abcpp)
   ATP [cytosol] + H2O [cytosol] + Chromate [periplasm] -> ADP [cytosol] + H+ [cytosol] + Phosphate [cytosol] + Chromate [cytosol]
   Genes: bin_24_unicycler__30_2

114. Chromate transport out via proton antiport (cytoplasm to periplasm) (CRO4t3pp)
   H+ [periplasm] + Chromate [cytosol] -> H+ [cytosol] + Chromate [periplasm]
   Genes: bin_24_unicycler__5_21

115. L-cysteine uptake via ABC system (periplasm) (CYSabcpp), EC 3.6.3.21
   ATP [cytosol] + H2O [cytosol] + L-Cysteine [periplasm] -> ADP [cytosol] + L-Cysteine [cytosol] + H+ [cytosol] + Phosphate [cytosol]
   Genes: bin_24_unicycler__19_16

116. L-cysteine export via facilitated transport (CYStpp)
   L-Cysteine [cytosol] -> L-Cysteine [periplasm]
   Genes: bin_24_unicycler__1_168 or bin_24_unicycler__1_188

117. D-arabinose transport via ABC system (periplasm) (DARBabcpp)
   ATP [cytosol] + H2O [cytosol] + D Arabinose [periplasm] -> ADP [cytosol] + H+ [cytosol] + Phosphate [cytosol] + D Arabinose [cytosol]
   Genes: bin_24_unicycler__1_249

118. D-arabinose transport via proton antiport (periplasm) (DARBt3ipp)
   H+ [periplasm] + D Arabinose [cytosol] -> H+ [cytosol] + D Arabinose [periplasm]
   Genes: bin_24_unicycler__18_6

119. Glutathione export via ABC system (cytoplasm to periplasm) (GTHRDabc2pp)
   ATP [cytosol] + Reduced glutathione [cytosol] + H2O [cytosol] -> ADP [cytosol] + H+ [cytosol] + Phosphate [cytosol] + Reduced glutathione [periplasm]

120. Reduced glutathione via ABC system (periplasm) (GTHRDabcpp)
   ATP [cytosol] + H2O [cytosol] + Reduced glutathione [periplasm] -> ADP [cytosol] + Reduced glutathione [cytosol] + H+ [cytosol] + Phosphate [cytosol]
   Genes: bin_24_unicycler__1_298 or (bin_24_unicycler__1_297 and bin_24_unicycler__1_298)

121. Indole transport via proton symport, irreversible (periplasm) (INDOLEt2pp)
   H+ [cytosol] + Indole [cytosol] -> H+ [periplasm] + Indole [periplasm]
   Genes: bin_24_unicycler__22_12

122. Indole transport via proton symport, reversible (periplasm) (INDOLEt2rpp)
   H+ [periplasm] + Indole [periplasm] <-> H+ [cytosol] + Indole [cytosol]

123. L-lysine transport via ABC system (periplasm) (LYSabcpp), EC 3.6.3.21
   ATP [cytosol] + H2O [cytosol] + L-Lysine [periplasm] -> ADP [cytosol] + H+ [cytosol] + L-Lysine [cytosol] + Phosphate [cytosol]
   Genes: bin_24_unicycler__19_15 or bin_24_unicycler__19_16 or bin_24_unicycler__6_18

124. L-lysine transport out via proton antiport (cytoplasm to periplasm) (LYSt3pp)
   L-Lysine [cytosol] + H+ [periplasm] -> H+ [cytosol] + L-Lysine [periplasm]

Genes: bin_24_unicycler__17_3, bin_24_unicycler__7_42, bin_24_unicycler__1_297, bin_24_unicycler__1_298, bin_24_unicycler__1_300, bin_24_unicycler__4_15, bin_24_unicycler__1_299, bin_24_unicycler__1_295, bin_24_unicycler__1_248, bin_24_unicycler__1_249, bin_24_unicycler__19_15, bin_24_unicycler__6_18, bin_24_unicycler__1_204, bin_24_unicycler__9_20, bin_24_unicycler__22_11, bin_24_unicycler__30_2, bin_24_unicycler__5_21, bin_24_unicycler__19_16, bin_24_unicycler__1_168, bin_24_unicycler__1_188, bin_24_unicycler__18_6, bin_24_unicycler__1_225, bin_24_unicycler__3_5, bin_24_unicycler__1_260, bin_24_unicycler__2_121, bin_24_unicycler__17_9, bin_24_unicycler__8_45, bin_24_unicycler__8_21, bin_24_unicycler__8_46, bin_24_unicycler__19_10, bin_24_unicycler__3_10, bin_24_unicycler__3_6, bin_24_unicycler__3_9, bin_24_unicycler__3_12, bin_24_unicycler__3_11, bin_24_unicycler__3_13, bin_24_unicycler__22_12, bin_24_unicycler__2_36, bin_24_unicycler__2_310, bin_24_unicycler__1_319, bin_24_unicycler__6_11, bin_24_unicycler__3_38, bin_24_unicycler__3_181, bin_24_unicycler__3_182, bin_24_unicycler__3_186, bin_24_unicycler__2_134, bin_24_unicycler__1_272, bin_24_unicycler__18_12, bin_24_unicycler__1_257, bin_24_unicycler__2_30, bin_24_unicycler__2_29, bin_24_unicycler__7_50, bin_24_unicycler__1_259, bin_24_unicycler__2_120